One subsystem of biomass (sysbiolux/ISB705MetabolicNetworkModeling), a genome-scale metabolic model of Homo sapiens: 20 reactions and 23 genes.

reaction | equation | compartment | EC | gene rule | PMID
"L-Glutamate 5-Semialdehyde Dehydratase, Reversible, Mitochondrial" | L-Glutamic gamma-semialdehyde <-> Hydrogen Ion + H2O + 1-Pyrroline-5-Carboxylate | mitochondrion | - | - | -
"Pyrroline-5-Carboxylate Reductase, Mitochondrial" | 2 Hydrogen Ion + NADPH + 1-Pyrroline-5-Carboxylate -> NADP + L-Proline | mitochondrion | 1.5.1.2 | PYCR1 or PYCR1 | -
"Proline Dehydrogenase, Mitochondrial" | FAD + L-Proline -> Hydrogen Ion + FADH + 1-Pyrroline-5-Carboxylate | mitochondrion | 1.5.-.-, 1.5.99.8 | PRODH | -
"Arginine Decarboxylase, Mitochondrial" | Hydrogen Ion + L-Arginine -> CO2 + Agmatine | mitochondrion | 4.1.1.19 | AZIN2 | -
"Agmatinase, Mitochondrial" | H2O + Agmatine -> Putrescine + Urea | mitochondrion | 3.5.3.11 | AGMAT | -
"L-Proline, 2-Oxoglutarate:Oxygen Oxidoreductase (4-Hydroxylating)" | Oxygen + Oxoglutaric acid + L-Proline -> CO2 + Succinic acid + 4-Hydroxyproline | mitochondrion | 1.14.11.2 | P4HA2 or P4HA1 or P4HA3 | -
5'-Methylthioadenosine Phosphorylase | Phosphate + 5'-Methylthioadenosine -> Adenine + 5-Methylthioribose 1-phosphate | cytosol | 2.4.2.28 | MTAP | -
5-Methylthioribose-1-Phosphate Isomerase | 5-Methylthioribose 1-phosphate <-> 5-Methylthioribulose 1-phosphate | cytosol | 5.3.1.23 | - | -
5-Methylthio-5-Deoxy-D-Ribulose 1-Phosphate Dehydratase | 5-Methylthioribulose 1-phosphate -> H2O + "5-(methylthio)-2,3-Dioxopentyl phosphate" | cytosol | 4.2.1.109 | - | -
" 2, 3-Diketo-5-Methylthio-1-Phosphopentane Degradation Reaction" | H2O + Oxygen + "5-(methylthio)-2,3-Dioxopentyl phosphate" -> 2 Hydrogen Ion + Phosphate + Formic acid + 2-Oxo-4-methylthiobutanoic acid | cytosol | - | - | -
Adenosylmethionine Decarboxylase | Hydrogen Ion + S-Adenosylmethionine -> CO2 + S-Adenosylmethioninamine | cytosol | 4.1.1.50 | AMD1 | -
Nitric Oxide Synthase (Intermediate Forming) | Hydrogen Ion + NADPH + Oxygen + L-Arginine -> H2O + NADP + N-(o)-Hydroxyarginine | cytosol | 1.14.13.39 | NOS3 or NOS2P2 or NOS1 or NOS2 or NOS2 or NOS2P1 | -
Nitric Oxide Synthase (No Forming) | NADPH + Oxygen + N-(o)-Hydroxyarginine -> Hydrogen Ion + H2O + NADP + Citrulline + Nitric oxide | cytosol | 1.14.13.39 | NOS3 or NOS2P2 or NOS1 or NOS2 or NOS2 or NOS2P1 | -
Pyrroline-5-Carboxylate Reductase | 2 Hydrogen Ion + NADPH + 1-Pyrroline-5-Carboxylate -> NADP + L-Proline | cytosol | 1.5.1.2 | PYCR1 or PYCR1 | -
Proline Dehydrogenase | FAD + L-Proline -> Hydrogen Ion + FADH + 1-Pyrroline-5-Carboxylate | cytosol | 1.5.-.-, 1.5.99.8 | PRODH | -
"N- (Omega)-Hydroxyarginine, NADPH:Oxygen Oxidoreductase (Nitric-Oxide-Forming)" | NADPH + 2 Oxygen + 2 N-(o)-Hydroxyarginine -> Hydrogen Ion + 2 H2O + NADP + 2 Citrulline + 2 Nitric oxide | cytosol | 1.14.13.39 | NOS2 or NOS1 or NOS3 | -
Putrescine Acetyltransferase | Acetyl-CoA + Putrescine -> Hydrogen Ion + CoA + N-Acetylputrescine | cytosol | 2.3.1.57 | SAT1 or SAT2 | -
N-Acetylputrescine: Oxygen Oxireductase (Deaminating) | H2O + Oxygen + N-Acetylputrescine -> Hydrogen peroxide + Ammonia + N4-Acetylaminobutanal | cytosol | 1.4.3.4 | MAOA or MAOB | -
N4-Acetylaminobutanal:NAD+ Oxidoreductase | NAD + H2O + N4-Acetylaminobutanal -> 2 Hydrogen Ion + NADH + 4-Acetamidobutanoic acid | cytosol | 1.2.1.3 | ALDH1A2 or ALDH7A1 or ALDH1A1 or ALDH3A2 or ALDH1A2 or ALDH9A1 or ALDH1A2 | -
"L-Arginine, NADPH:Oxygen Oxidoreductase (Nitric-Oxide-Forming)" | 2 NADPH + 2 Oxygen + L-Arginine -> 2 H2O + 2 NADP + Citrulline + Nitric oxide | cytosol | - | NOS2 or NOS1 or NOS3 | -

Genes: AMD1, AGMAT, MAOA, MAOB, AZIN2, MTAP, ALDH1A2, ALDH7A1, ALDH1A1, ALDH3A2, ALDH9A1, NOS3, NOS2P2, NOS1, NOS2, NOS2P1, PYCR1, PRODH, SAT1, SAT2, P4HA2, P4HA1, P4HA3

Subsystem: Arginine and proline metabolism